One subsystem of Arabidopsis_Metabolism (HAHerrmann/CBM_Matlab), a genome-scale metabolic model of Arabidopsis thaliana: 4 reactions and 10 genes.

1. ADN kinase, EC 2.7.1.20
   Adenosine triphosphate + Adenosine => Adenosine diphosphate + H+, proton + Adenosine 5-phosphate  (cytosol)
   Genes: ADK1 [AT3G09820] or ADK2 [AT5G03300]

2. ADN nucleosidase, EC 3.2.2.7
   Adenosine + H2O, water => Adenine + H+, proton + Ribose  (cytosol)
   Genes: URH1 [AT2G36310]

3. AD PRPP-transferase, EC 2.4.2.7
   Adenine + 5-Phosphoribosyl 1-pyrophosphate => Diphosphate, Pyrophosphate + Adenosine 5-phosphate  (cytosol)
   Genes: 2*(APT4 [AT4G12440] or APT5 [AT5G11160] or APT3 [AT4G22570] or APT1 [AT1G27450] or APT2 [AT1G80050])

4. Ribokinase, EC 2.7.1.15
   Adenosine triphosphate + Ribose => Adenosine diphosphate + Ribose 5-phosphate + H+, proton  (chloroplast)
   Genes: AT1G17160

Genes: ADK1, ADK2, URH1, 2*, APT4, APT5, APT3, APT1, APT2, AT1G17160

Subsystem: ADN salvage